Fluorobenzoate degradation in Escherichia coli 2845650
Subsystem of AGORA2 Escherichia coli 2845650, a genome-scale metabolic model of Escherichia coli 2845650, version 2.01. It holds 3 reactions and 1 gene.

- 3-Fluorocyclohexadiene-cis,cis-1,2-diol-1-carboxylate + NAD+ → 3-Fluorocatechol + CO2 + NADH in the cytosol. 3-fluorocyclohexadiene-cis,cis-1,2-diol-1-carboxylate:NAD+oxidoreductase (decarboxylating), encoded by WP_000347633.1.
- 4-Fluorocyclohexadiene-cis,cis-1,2-diol-1-carboxylate + NAD+ ⇌ 4-Fluorocatechol + CO2 + NADH in the cytosol. 4-fluorocyclohexadiene-cis,cis-1,2-diol-1-carboxylate:NAD+oxidoreductase (decarboxylating), encoded by WP_000347633.1.
- 5-Fluorocyclohexadiene-cis,cis-1,2-diol-1-carboxylate + NAD+ ⇌ 4-Fluorocatechol + CO2 + NADH in the cytosol. 5-Fluorocyclohexadiene-cis,cis-1,2-diol-1-carboxylate:NAD+oxidoreductase (decarboxylating), encoded by WP_000347633.1.